AGORA2 Staphylococcus aureus subsp aureus ATCC 51811, a genome-scale metabolic model of Staphylococcus aureus subsp aureus ATCC 51811: subsystems with one or two reactions

Polycyclic aromatic hydrocarbon degradation
1. Salicylate hydroxylase (EC 1.14.13.1)
   1-Hydroxy-2-naphthoate + 2 H+ + NADH + O2 => 1,2-Naphthalenediol + CO2 + H2O + NAD+  (cytosol)
   Genes: HMPREF0782_RS14545
2. salicylate,NADH:oxygen oxidoreductase (1-hydroxylating, decarboxylating), EC 1.14.13.1
   H+ + NADH + O2 + Salicylic acid, o-Hydroxybenzoic acid => Catechol + CO2 + H2O + NAD+  (cytosol)
   Genes: HMPREF0782_RS14545

Benzoate degradation
1. 4-oxalocrotonate tautomerase, EC 5.3.2.6
   2-Hydroxymuconate <=> 4-Oxalocrotonate  (cytosol)
   Genes: HMPREF0782_RS06785

Aminobenzoate degradation
1. 4-Nitrophenyl phosphate phosphohydrolase, EC 3.1.3.1, 3.1.3.2, 3.1.3.41
   4-nitrophenyl phosphate(2-) + H2O => H+ + phosphate + 4-Hydroxynitrobenzene, p-Nitrophenol  (cytosol)
   Genes: HMPREF0782_RS12940
2. Acylamide aminohydrolase, EC 3.5.1.4
   Benzamide + H2O => benzoate + Ammonium  (cytosol)
   Genes: HMPREF0782_RS16210

Methane metabolism
1. D-arabino-3-Hexulose 6-phosphate formaldehyde-lyase, EC 4.1.2.43
   formaldehyde + D-ribulose 5-phosphate(2-) <=> D-arabino-6-Phospho-hex-3-ulose  (cytosol)
   Genes: HMPREF0782_RS10250
2. 6-phospho-3-hexuloisomerase, EC 5.3.1.27
   D-arabino-6-Phospho-hex-3-ulose <=> D-Fructose 6-phosphate  (cytosol)
   Genes: HMPREF0782_RS10245

Oxidative phosphorylation
1. Cytochrome Cbb3 oxidase (Ubiquinol), EC 1.10.3.10
   4 H+ [cytosol] + 0.5 O2 [cytosol] + Ubiquinol-8 [cytosol] => H2O [cytosol] + 4 H+ [extracellular space] + Ubiquinone-8 [cytosol]
   Genes: 762962.3.1008_12.peg or 762962.3.1009_11.peg or 762962.3.1010_9.peg or 762962.3.1011_10.peg
2. Inorganic Diphosphatase, EC 3.6.1.1
   H2O + Diphosphate => H+ + 2 phosphate  (cytosol)
   Genes: HMPREF0782_RS16035

tRNA Charging
1. glutamyl-tRNA reductase, EC 1.2.1.70
   L-Glutamyl-tRNA(Glu) + H+ + NADPH => L-Glutamate 1-semialdehyde + NADP+ + tRNA (Glu)  (cytosol)
   Genes: HMPREF0782_RS05055
2. Glutamyl-tRNA synthetase, EC 6.1.1.17
   ATP + L-glutamate + tRNA (Glu) => AMP + L-Glutamyl-tRNA(Glu) + Diphosphate  (cytosol)
   Genes: HMPREF0782_RS10460

Miscellaneous
1. Carboxylic Acid Dissociation, EC 4.2.1.1
   CO2 + H2O <=> H+ + Bicarbonate  (cytosol)

Selenoamino acid metabolism
1. Cystathionine Gamma-Lyase, EC 4.4.1.1
   H2O + selenomethionine <=> 2-Oxobutanoate + Methaneselenol + Ammonium  (cytosol)
   Genes: 762962.3.1371.peg

Biosynthesis of siderophore group nonribosomal peptides
1. isochorismatase, EC 3.3.2.1
   H2O + Isochorismate => 2,3-Dihydro-2,3-dihydroxybenzoate + Pyruvate  (cytosol)
   Genes: HMPREF0782_RS12855

Nitrogen metabolism
1. nitric oxide dioxygenase, EC 1.14.12.17
   NADH + 2 Nitric oxide + 2 O2 => H+ + NAD+ + 2 Nitrate  (cytosol)
   Genes: 762962.3.1585_87.peg
2. nitric oxide dioxygenase, EC 1.14.12.17
   NADPH + 2 Nitric oxide + 2 O2 => H+ + NADP+ + 2 Nitrate  (cytosol)
   Genes: 762962.3.1585_87.peg

Lipoate metabolism
1. RE1944, EC 2.3.1.65
   ATP + Lipoate <=> lipoyl-AMP(1-) + Diphosphate  (cytosol)
   Genes: HMPREF0782_RS08445 or HMPREF0782_RS11155

Sulfur metabolism
1. sulfite reductase (NADPH2), EC 1.8.1.2
   5 H+ + 3 NADPH + Sulfite => 3 H2O + Hydrogen sulfide + 3 NADP+  (cytosol)
   Genes: 762962.3.1883_15.peg or 762962.3.1884_15.peg
2. Thioredoxin reductase (EC 1.8.1.9)
   H+ + NADPH + Oxidized thioredoxin <=> NADP+ + Reduced thioredoxin  (cytosol)
   Genes: HMPREF0782_RS14205 or HMPREF0782_RS06225 or HMPREF0782_RS09275

Others
1. Peptide-methionine thioredoxin-disulfide S-oxidoreductase
   H2O + Peptide-L-methionine + Oxidized thioredoxin <=> Peptide-L-methionine (R)-S-oxide + Reduced thioredoxin  (cytosol)
   Genes: HMPREF0782_RS06495